Transport [c, erm] in Saccharomyces cerevisiae S288C
Subsystem of The Consensus Genome-Scale Metabolic Model of Yeast (hongzhonglu/digital_cell_course), a genome-scale metabolic model of Saccharomyces cerevisiae S288C. It holds 72 reactions and 3 genes.

1. laurate transport, cytoplasm-ER membrane (r_3508)
   laurate [cytoplasm] ⇌ laurate [endoplasmic reticulum membrane]

2. myristate transport, cytoplasm-ER membrane (r_3509)
   myristate [cytoplasm] ⇌ myristate [endoplasmic reticulum membrane]

3. palmitate transport, cytoplasm-ER membrane (r_3510)
   palmitate [cytoplasm] ⇌ palmitate [endoplasmic reticulum membrane]

4. palmitoleate transport, cytoplasm-ER membrane (r_3511)
   palmitoleate [cytoplasm] ⇌ palmitoleate [endoplasmic reticulum membrane]

5. stearate transport, cytoplasm-ER membrane (r_3512)
   stearate [cytoplasm] ⇌ stearate [endoplasmic reticulum membrane]

6. oleate transport, cytoplasm-ER membrane (r_3513)
   oleate [cytoplasm] ⇌ oleate [endoplasmic reticulum membrane]

7. malonyl-CoA transport, cytoplasm-ER membrane (r_3514)
   malonyl-CoA [cytoplasm] ⇌ malonyl-CoA [endoplasmic reticulum membrane]

8. lauroyl-CoA transport, cytoplasm-ER membrane (r_3515)
   lauroyl-CoA [cytoplasm] ⇌ lauroyl-CoA [endoplasmic reticulum membrane]

9. myristoyl-CoA transport, cytoplasm-ER membrane (r_3516)
   myristoyl-CoA [cytoplasm] ⇌ myristoyl-CoA [endoplasmic reticulum membrane]

10. palmitoyl-CoA transport, cytoplasm-ER membrane (r_3517)
   palmitoyl-CoA [cytoplasm] ⇌ palmitoyl-CoA [endoplasmic reticulum membrane]

11. palmitoleoyl-CoA transport, cytoplasm-ER membrane (r_3518)
   palmitoleoyl-CoA(4-) [cytoplasm] ⇌ palmitoleoyl-CoA(4-) [endoplasmic reticulum membrane]

12. stearoyl-CoA transport, cytoplasm-ER membrane (r_3519)
   stearoyl-CoA [cytoplasm] ⇌ stearoyl-CoA [endoplasmic reticulum membrane]

13. oleoyl-CoA transport, cytoplasm-ER membrane (r_3520)
   oleoyl-CoA [cytoplasm] ⇌ oleoyl-CoA [endoplasmic reticulum membrane]

14. icosanoyl-CoA transport, cytoplasm-ER membrane (r_3521)
   icosanoyl-CoA [cytoplasm] ⇌ icosanoyl-CoA [endoplasmic reticulum membrane]

15. docosanoyl-CoA transport, cytoplasm-ER membrane (r_3522)
   docosanoyl-CoA [cytoplasm] ⇌ docosanoyl-CoA [endoplasmic reticulum membrane]

16. tetracosanoyl-CoA transport, cytoplasm-ER membrane (r_3523)
   tetracosanoyl-CoA [cytoplasm] ⇌ tetracosanoyl-CoA [endoplasmic reticulum membrane]

17. hexacosanoyl-CoA transport, cytoplasm-ER membrane (r_3524)
   hexacosanoyl-CoA [cytoplasm] ⇌ hexacosanoyl-CoA [endoplasmic reticulum membrane]

18. H+ transport, cytoplasm-ER membrane (r_3525)
   H+ [cytoplasm] ⇌ H+ [endoplasmic reticulum membrane]

19. H2O transport, cytoplasm-ER membrane (r_3526)
   H2O [cytoplasm] ⇌ H2O [endoplasmic reticulum membrane]
   Genes: AQY2 [YLL052C] or AQY1 [YPR192W]

20. CO2 transport, cytoplasm-ER membrane (r_3527)
   carbon dioxide [cytoplasm] ⇌ carbon dioxide [endoplasmic reticulum membrane]

21. coenzyme A transport, cytoplasm-ER membrane (r_3528)
   coenzyme A [cytoplasm] ⇌ coenzyme A [endoplasmic reticulum membrane]

22. NADPH transport, cytoplasm-ER membrane (r_3529)
   NADPH [cytoplasm] ⇌ NADPH [endoplasmic reticulum membrane]

23. NADP(+) transport, cytoplasm-ER membrane (r_3530)
   NADP(+) [cytoplasm] ⇌ NADP(+) [endoplasmic reticulum membrane]

24. O2 transport, cytoplasm-ER membrane (r_3531)
   oxygen [cytoplasm] ⇌ oxygen [endoplasmic reticulum membrane]

25. NADH transport, cytoplasm-ER membrane (r_3532)
   NADH [cytoplasm] ⇌ NADH [endoplasmic reticulum membrane]

26. NAD transport, cytoplasm-ER membrane (r_3533)
   NAD [cytoplasm] ⇌ NAD [endoplasmic reticulum membrane]

27. glycerol 3-phosphate transport, cytoplasm-ER membrane (r_3534)
   glycerol 3-phosphate [cytoplasm] ⇌ glycerol 3-phosphate [endoplasmic reticulum membrane]

28. dihydroxyacetone phosphate transport, cytoplasm-ER membrane (r_3535)
   dihydroxyacetone phosphate [cytoplasm] ⇌ dihydroxyacetone phosphate [endoplasmic reticulum membrane]

29. diphosphate transport, cytoplasm-ER membrane (r_3536)
   diphosphate [cytoplasm] ⇌ diphosphate [endoplasmic reticulum membrane]

30. phosphate transport, cytoplasm-ER membrane (r_3537)
   phosphate [cytoplasm] ⇌ phosphate [endoplasmic reticulum membrane]

31. CTP transport, cytoplasm-ER membrane (r_3538)
   CTP [cytoplasm] ⇌ CTP [endoplasmic reticulum membrane]

32. CDP transport, cytoplasm-ER membrane (r_3539)
   CDP [cytoplasm] ⇌ CDP [endoplasmic reticulum membrane]

33. CMP transport, cytoplasm-ER membrane (r_3540)
   CMP [cytoplasm] ⇌ CMP [endoplasmic reticulum membrane]

34. CDP-ethanolamine transport, cytoplasm-ER membrane (r_3541)
   CDP-ethanolamine [cytoplasm] ⇌ CDP-ethanolamine [endoplasmic reticulum membrane]

35. CDP-choline transport, cytoplasm-ER membrane (r_3542)
   CDP-choline [cytoplasm] ⇌ CDP-choline [endoplasmic reticulum membrane]

36. ATP transport, cytoplasm-ER membrane (r_3543)
   ATP [cytoplasm] ⇌ ATP [endoplasmic reticulum membrane]

37. AMP transport, cytoplasm-ER membrane (r_3544)
   AMP [cytoplasm] ⇌ AMP [endoplasmic reticulum membrane]

38. L-serine transport, cytoplasm-ER membrane (r_3545)
   L-serine [cytoplasm] ⇌ L-serine [endoplasmic reticulum membrane]
   Genes: GAP1 [YKR039W]

39. myo-inositol transport, cytoplasm-ER membrane (r_3546)
   myo-inositol [cytoplasm] ⇌ myo-inositol [endoplasmic reticulum membrane]

40. S-adenosyl-L-methionine transport, cytoplasm-ER membrane (r_3547)
   S-adenosyl-L-methionine [cytoplasm] ⇌ S-adenosyl-L-methionine [endoplasmic reticulum membrane]

41. S-adenosyl-L-homocysteine transport, cytoplasm-ER membrane (r_3548)
   S-adenosyl-L-homocysteine [cytoplasm] ⇌ S-adenosyl-L-homocysteine [endoplasmic reticulum membrane]

42. episterol transport, cytoplasm-ER membrane (r_3549)
   episterol [cytoplasm] ⇌ episterol [endoplasmic reticulum membrane]

43. fecosterol transport, cytoplasm-ER membrane (r_3550)
   fecosterol [cytoplasm] ⇌ fecosterol [endoplasmic reticulum membrane]

44. lanosterol transport, cytoplasm-ER membrane (r_3551)
   lanosterol [cytoplasm] ⇌ lanosterol [endoplasmic reticulum membrane]

45. ergosterol transport, cytoplasm-ER membrane (r_3552)
   ergosterol [cytoplasm] ⇌ ergosterol [endoplasmic reticulum membrane]

46. zymosterol transport, cytoplasm-ER membrane (r_3553)
   zymosterol [cytoplasm] ⇌ zymosterol [endoplasmic reticulum membrane]

47. diglyceride (1-16:0, 2-16:1) transport, cytoplasm-ER membrane (r_3554)
   diglyceride (1-16:0, 2-16:1) [cytoplasm] ⇌ diglyceride (1-16:0, 2-16:1) [endoplasmic reticulum membrane]

48. diglyceride (1-16:1, 2-16:1) transport, cytoplasm-ER membrane (r_3555)
   diglyceride (1-16:1, 2-16:1) [cytoplasm] ⇌ diglyceride (1-16:1, 2-16:1) [endoplasmic reticulum membrane]

49. diglyceride (1-18:0, 2-16:1) transport, cytoplasm-ER membrane (r_3556)
   diglyceride (1-18:0, 2-16:1) [cytoplasm] ⇌ diglyceride (1-18:0, 2-16:1) [endoplasmic reticulum membrane]

50. diglyceride (1-18:1, 2-16:1) transport, cytoplasm-ER membrane (r_3557)
   diglyceride (1-18:1, 2-16:1) [cytoplasm] ⇌ diglyceride (1-18:1, 2-16:1) [endoplasmic reticulum membrane]

51. diglyceride (1-16:0, 2-18:1) transport, cytoplasm-ER membrane (r_3558)
   diglyceride (1-16:0, 2-18:1) [cytoplasm] ⇌ diglyceride (1-16:0, 2-18:1) [endoplasmic reticulum membrane]

52. diglyceride (1-16:1, 2-18:1) transport, cytoplasm-ER membrane (r_3559)
   diglyceride (1-16:1, 2-18:1) [cytoplasm] ⇌ diglyceride (1-16:1, 2-18:1) [endoplasmic reticulum membrane]

53. diglyceride (1-18:0, 2-18:1) transport, cytoplasm-ER membrane (r_3560)
   diglyceride (1-18:0, 2-18:1) [cytoplasm] ⇌ diglyceride (1-18:0, 2-18:1) [endoplasmic reticulum membrane]

54. diglyceride (1-18:1, 2-18:1) transport, cytoplasm-ER membrane (r_3561)
   diglyceride (1-18:1, 2-18:1) [cytoplasm] ⇌ diglyceride (1-18:1, 2-18:1) [endoplasmic reticulum membrane]

55. 1-phosphatidyl-1D-myo-inositol (1-16:0, 2-16:1) transport, cytoplasm-ER membrane (r_3562)
   1-phosphatidyl-1D-myo-inositol (1-16:0, 2-16:1) [cytoplasm] ⇌ 1-phosphatidyl-1D-myo-inositol (1-16:0, 2-16:1) [endoplasmic reticulum membrane]

56. 1-phosphatidyl-1D-myo-inositol (1-16:1, 2-16:1) transport, cytoplasm-ER membrane (r_3563)
   1-phosphatidyl-1D-myo-inositol (1-16:1, 2-16:1) [cytoplasm] ⇌ 1-phosphatidyl-1D-myo-inositol (1-16:1, 2-16:1) [endoplasmic reticulum membrane]

57. 1-phosphatidyl-1D-myo-inositol (1-18:0, 2-16:1) transport, cytoplasm-ER membrane (r_3564)
   1-phosphatidyl-1D-myo-inositol (1-18:0, 2-16:1) [cytoplasm] ⇌ 1-phosphatidyl-1D-myo-inositol (1-18:0, 2-16:1) [endoplasmic reticulum membrane]

58. 1-phosphatidyl-1D-myo-inositol (1-18:1, 2-16:1) transport, cytoplasm-ER membrane (r_3565)
   1-phosphatidyl-1D-myo-inositol (1-18:1, 2-16:1) [cytoplasm] ⇌ 1-phosphatidyl-1D-myo-inositol (1-18:1, 2-16:1) [endoplasmic reticulum membrane]

59. 1-phosphatidyl-1D-myo-inositol (1-16:0, 2-18:1) transport, cytoplasm-ER membrane (r_3566)
   1-phosphatidyl-1D-myo-inositol (1-16:0, 2-18:1) [cytoplasm] ⇌ 1-phosphatidyl-1D-myo-inositol (1-16:0, 2-18:1) [endoplasmic reticulum membrane]

60. 1-phosphatidyl-1D-myo-inositol (1-16:1, 2-18:1) transport, cytoplasm-ER membrane (r_3567)
   1-phosphatidyl-1D-myo-inositol (1-16:1, 2-18:1) [cytoplasm] ⇌ 1-phosphatidyl-1D-myo-inositol (1-16:1, 2-18:1) [endoplasmic reticulum membrane]

61. 1-phosphatidyl-1D-myo-inositol (1-18:0, 2-18:1) transport, cytoplasm-ER membrane (r_3568)
   1-phosphatidyl-1D-myo-inositol (1-18:0, 2-18:1) [cytoplasm] ⇌ 1-phosphatidyl-1D-myo-inositol (1-18:0, 2-18:1) [endoplasmic reticulum membrane]

62. 1-phosphatidyl-1D-myo-inositol (1-18:1, 2-18:1) transport, cytoplasm-ER membrane (r_3569)
   1-phosphatidyl-1D-myo-inositol (1-18:1, 2-18:1) [cytoplasm] ⇌ 1-phosphatidyl-1D-myo-inositol (1-18:1, 2-18:1) [endoplasmic reticulum membrane]

63. sn-glycero-3-phosphocholine transport, ER membrane-cytoplasm (r_3570)
   sn-glycero-3-phosphocholine [endoplasmic reticulum membrane] ⇌ sn-glycero-3-phosphocholine [cytoplasm]

64. ergosterol ester transport, ER membrane-cytoplasm (r_3973)
   ergosterol ester backbone [endoplasmic reticulum membrane] ⇌ ergosterol ester backbone [cytoplasm]
   Note: pseudo-reaction part of the SLIMEr formalism (PR #112); units in mg/gDWh

65. phosphatidyl-L-serine transport, ER membrane-cytoplasm (r_3987)
   phosphatidyl-L-serine backbone [endoplasmic reticulum membrane] ⇌ phosphatidyl-L-serine backbone [cytoplasm]
   Note: pseudo-reaction part of the SLIMEr formalism (PR #112); units in mg/gDWh

66. phosphatidylcholine transport, ER membrane-cytoplasm (r_3996)
   phosphatidylcholine backbone [endoplasmic reticulum membrane] ⇌ phosphatidylcholine backbone [cytoplasm]
   Note: pseudo-reaction part of the SLIMEr formalism (PR #112); units in mg/gDWh

67. phosphatidylethanolamine transport, ER membrane-cytoplasm (r_4005)
   phosphatidylethanolamine backbone [endoplasmic reticulum membrane] ⇌ phosphatidylethanolamine backbone [cytoplasm]
   Note: pseudo-reaction part of the SLIMEr formalism (PR #112); units in mg/gDWh

68. triglyceride transport, ER membrane-cytoplasm (r_4038)
   triglyceride backbone [endoplasmic reticulum membrane] ⇌ triglyceride backbone [cytoplasm]
   Note: pseudo-reaction part of the SLIMEr formalism (PR #112); units in mg/gDWh

69. phosphatidate transport (r_4057)
   phosphatidate backbone [endoplasmic reticulum membrane] → phosphatidate backbone [cytoplasm]
   Note: pseudo-reaction part of the SLIMEr formalism (PR #112); units in mg/gDWh

70. diglyceride transport (r_4058)
   diglyceride backbone [endoplasmic reticulum membrane] → diglyceride backbone [cytoplasm]
   Note: pseudo-reaction part of the SLIMEr formalism (PR #112); units in mg/gDWh

71. sn-2-acyl-1-lysophosphatidylinositol transport (r_4059)
   sn-2-acyl-1-lysophosphatidylinositol backbone [endoplasmic reticulum membrane] → sn-2-acyl-1-lysophosphatidylinositol backbone [cytoplasm]
   Note: pseudo-reaction part of the SLIMEr formalism (PR #112); units in mg/gDWh

72. ATP transport (r_4624), EC 2.7.4.6
   ATP [cytoplasm] + ADP [endoplasmic reticulum membrane] ⇌ ADP [cytoplasm] + ATP [endoplasmic reticulum membrane]
   Note: added after Gapfilling (PR #185); rhea:34999; unknown transporter